# Degradation of aromatic compounds - Arachidicoccus ginsenosidivorans
KEGG pathway agi01220
Organism: Arachidicoccus ginsenosidivorans (Prokaryotes > Bacteria > Bacteroidota > Arachidicoccus)
The steps and any description are KEGG's general ones. This genome's genes are matched to them by orthology.
Class: Pathway map

[Reactions]
* Phenol => 4-Hydroxybenzoate. 4-Hydroxybenzoate <=> Phenol + CO2 (R01238, EC 4.1.1.61). Catalysed by flavin prenyltransferase: FSB73_05220.
* epsilon-Caprolactone => 6-Hydroxyhexanoic acid. epsilon-Caprolactone + H2O <=> 6-Hydroxyhexanoic acid (R03751, EC 3.1.1.17). Catalysed by gluconolactonase: FSB73_08780.
